Model Exported from COBRA Toolbox (emilpaulitz/PCM): THF biosynthesis
Organism: an organism or community that the file does not name
10 reactions and 5 genes.

1. Folylpolyglutamate synthase, second glutamate (R00942), EC 6.3.2.17
   Adenosine 5-triphosphate + Glutamate + 2 H+, proton + 5,6,7,8-Tetrahydrofolate + 0.446876 prot_standard → Adenosine 5-diphosphate + Orthophosphate + THF-L-glutamate; Tetrahydropteroyldiglutamate;  (chloroplast)
   KEGG R00942; MetaNetX MNXR143412

2. Folylpolyglutamate synthase, second glutamate (reversible) (R00942_REV), EC 6.3.2.17
   Adenosine 5-diphosphate + Orthophosphate + THF-L-glutamate; Tetrahydropteroyldiglutamate; + 0.446876 prot_standard → Adenosine 5-triphosphate + Glutamate + 2 H+, proton + 5,6,7,8-Tetrahydrofolate  (chloroplast)
   KEGG R00942; MetaNetX MNXR143412

3. Folylpolyglutamate synthase, third glutamate (R04241), EC 6.3.2.17
   Adenosine 5-triphosphate + Glutamate + THF-L-glutamate; Tetrahydropteroyldiglutamate; + 0.446876 prot_standard → Adenosine 5-diphosphate + Orthophosphate + Tetrahydropteroyltri-L-glutamate  (chloroplast)
   KEGG R04241

4. Folylpolyglutamate synthase, third glutamate (reversible) (R04241_REV), EC 6.3.2.17
   Adenosine 5-diphosphate + Orthophosphate + Tetrahydropteroyltri-L-glutamate + 0.446876 prot_standard → Adenosine 5-triphosphate + Glutamate + THF-L-glutamate; Tetrahydropteroyldiglutamate;  (chloroplast)
   KEGG R04241

5. chorismate:L-glutamine aminotransferase; 2.6.1.85 (R01716)
   Glutamine + H+, proton + Chorismate + 10.8698 prot_G00586 → Glutamate + 4-Amino-4-deoxychorismate  (chloroplast)
   Genes: ATKyr_1_2G29550
   Rhea 11672, 11673; KEGG R01716; MetaNetX MNXR95440

6. 4-amino-4-deoxychorismate pyruvate-lyase; 4.1.3.38 (R05553_EXP_1)
   4-Amino-4-deoxychorismate + 1.44073 prot_G00589 + 1.3508 prot_G00938 + 0.624061 prot_G01555 → Pyruvate + H+, proton + 4-Aminobenzoate; p-ABA  (chloroplast)
   Genes: ATKyr_1_2G30290 and ATKyr_1_3G51030 and ATKyr_1_5G56670
   Rhea 16201, 16202; KEGG R05553; MetaNetX MNXR95436

7. p-ABA transporter, precursor for THF production (Tr_pABA)
   4-Aminobenzoate; p-ABA [chloroplast] → 4-Aminobenzoate; p-ABA [cytosol] + THF biosynthesis ex-/import constraint [chloroplast]
   Note: 10.1111/j.1399-3054.2006.00587.x

8. Tr_THF
   5,6,7,8-Tetrahydrofolate [cytosol] + THF biosynthesis ex-/import constraint [chloroplast] → 5,6,7,8-Tetrahydrofolate [chloroplast]
   Note: 10.1111/j.1399-3054.2006.00587.x

9. Tr_THF (reversible) (Tr_THF_REV)
   5,6,7,8-Tetrahydrofolate [chloroplast] → 5,6,7,8-Tetrahydrofolate [cytosol] + THF biosynthesis ex-/import constraint [chloroplast]
   Note: 10.1111/j.1399-3054.2006.00587.x

10. 4-amino-4-deoxychorismate pyruvate-lyase; 4.1.3.38 (R05553_EXP_2)
   4-Amino-4-deoxychorismate + 1.44073 prot_G00589 + 0.624061 prot_G01555 + 1.63162 prot_P32068 → Pyruvate + H+, proton + 4-Aminobenzoate; p-ABA  (chloroplast)
   Genes: ATKyr_1_2G30290 and ATKyr_1_5G56670 and At5g05730
   Rhea 16201, 16202; KEGG R05553; MetaNetX MNXR95436

Genes: ATKyr_1_2G29550, ATKyr_1_2G30290, ATKyr_1_3G51030, ATKyr_1_5G56670, At5g05730